Alanine and Aspartate Metabolism in an organism or community that the file does not name
Subsystem of lane122s000601_bin.2.o (franciscozorrilla/soil_auxo), a genome-scale metabolic model of an organism or community that the file does not name. It holds 6 reactions and 7 genes.
The model file names no subsystems; reactions are grouped by the subsystem or pathway that their identifiers have in BiGG, VMH, KEGG or MetaCyc, so a group may be only a fragment of its pathway.

- L-Alanine ⇌ D-Alanine in the cytosol. Alanine racemase (EC 5.1.1.1), encoded by k141_305492_flag_1_multi_5_0000_len_1852_1.
- D-Alanine + FAD + H2O → FADH2 + Ammonium + Pyruvate in the cytosol. D-Amino acid dehydrogenase (EC 1.4.99.1), encoded by k141_540752_flag_1_multi_4_0000_len_1891_4 or k141_601027_flag_1_multi_4_0000_len_1944_1.
- L-Asparagine + H2O → L-Aspartate + Ammonium in the periplasm. L-asparaginase (EC 3.5.1.1, 3.5.1.38, 3.5.5.4), encoded by k141_32508_flag_1_multi_4_0000_len_3944_3.
- L-Asparagine + H2O → L-Aspartate + Ammonium in the cytosol. L-asparaginase (EC 3.5.1.1, 3.5.1.38, 3.5.5.4), encoded by k141_221201_flag_1_multi_3_0000_len_1857_2 or k141_32508_flag_1_multi_4_0000_len_3944_3.
- L-Aspartate + ATP + L-Glutamine + H2O → AMP + L-Asparagine + L-Glutamate + H+ + Diphosphate in the cytosol. Asparagine synthase (glutamine-hydrolysing) (EC 6.3.5.4), encoded by k141_669191_flag_1_multi_4_0000_len_8522_7.
- 2-Oxoglutarate + L-Aspartate ⇌ L-Glutamate + Oxaloacetate in the cytosol. Aspartate transaminase (EC 2.6.1.1), encoded by k141_97490_flag_1_multi_3_0000_len_1715_2.